A KEGG organism pathway
Organism: Novilysobacter ciconiae (Prokaryotes > Bacteria > other Gammaproteobacteria > Novilysobacter)
Genes are placed on KEGG's reference pathway by orthology. The organism may not use every step.
Only part of this genome's gene assignments is listed here. (part 5 of 6)

## Further reactions
* Acetoacetyl-CoA <=> Acetoacetate. Succinyl-CoA + Acetoacetate <=> Succinate + Acetoacetyl-CoA (R00410, EC 2.8.3.5). Catalysed by 3-oxoacid CoA-transferase subunit A: INQ41_10995; 3-oxoacid CoA-transferase subunit B: INQ41_11000.
* (S)-3-Hydroxybutanoyl-CoA <=> (R)-3-Hydroxybutanoyl-CoA (R03276, EC 5.1.2.3). Catalysed by 3-hydroxyacyl-CoA dehydrogenase / enoyl-CoA hydratase / 3-hydroxybutyryl-CoA epimerase: INQ41_09680.
* (R)-3-Hydroxybutanoyl-CoA <=> Poly-beta-hydroxybutyrate. n (R)-3-Hydroxybutanoyl-CoA <=> Poly-beta-hydroxybutyrate + n CoA (R04254, EC 2.3.1.304). Catalysed by poly[(R)-3-hydroxyalkanoate] polymerase subunit PhaC: INQ41_06140; poly[(R)-3-hydroxyalkanoate] polymerase subunit PhaE: phaE (INQ41_06135).
* Poly-beta-hydroxybutyrate <=> (R)-3-((R)-3-Hydroxybutanoyloxy)butanoate. Poly-beta-hydroxybutyrate + H2O <=> Poly[(R)-3-hydroxybutanoate]x + (R)-3-((R)-3-Hydroxybutanoyloxy)butanoate (R05118, EC 3.1.1.75). Catalysed by poly(3-hydroxybutyrate) depolymerase: phaZ (INQ41_03885).
* (R)-3-((R)-3-Hydroxybutanoyloxy)butanoate <=> (R)-3-Hydroxybutanoate. (R)-3-((R)-3-Hydroxybutanoyloxy)butanoate + H2O <=> 2 (R)-3-Hydroxybutanoate (R00048, EC 3.1.1.22). Catalysed by hydroxybutyrate-dimer hydrolase: INQ41_08100.
* Propanoyl-CoA <=> 2-Methylacetoacetyl-CoA. Propanoyl-CoA + Acetyl-CoA <=> CoA + 2-Methylacetoacetyl-CoA (R00927, EC 2.3.1.16). Catalysed by acetyl-CoA acyltransferase: INQ41_06480.
* Propanoyl-CoA <=> Enzyme N6-(S-propyldihydrolipoyl)lysine. Propanoyl-CoA + Enzyme N6-(dihydrolipoyl)lysine <=> CoA + Enzyme N6-(S-propyldihydrolipoyl)lysine (R10998, EC 2.3.1.168). Catalysed by 2-oxoisovalerate dehydrogenase E2 component (dihydrolipoyl transacylase): INQ41_01610.
* 2,5-Dichloro-4-oxohex-2-enedioate <=> 2,5-Dichloro-carboxymethylenebut-2-en-4-olide. 2,5-Dichloro-carboxymethylenebut-2-en-4-olide + H2O <=> 2,5-Dichloro-4-oxohex-2-enedioate (R06835, EC 3.1.1.45). Catalysed by carboxymethylenebutenolidase: INQ41_05810, INQ41_08590.
* L-Glutamate <=> L-Glutamine. L-Glutamine + H2O <=> L-Glutamate + Ammonia (R00256, EC 6.3.5.5). Catalysed by carbamoyl-phosphate synthase large subunit: carB; carbamoyl-phosphate synthase small subunit: carA.
* 2-Oxoglutaramate <=> 2-Oxoglutarate. 2-Oxoglutaramate + H2O <=> 2-Oxoglutarate + Ammonia (R00269, EC 3.5.1.3). Catalysed by omega-amidase: INQ41_06280.
* L-Glutamate <=> (S)-1-Pyrroline-5-carboxylate. (S)-1-Pyrroline-5-carboxylate + NAD+ + 2 H2O <=> L-Glutamate + NADH + H+ (R00707, EC 1.2.1.88). Catalysed by RHH-type transcriptional regulator, proline utilization regulon repressor / proline dehydrogenase / delta 1-pyrroline-5-carboxylate dehydrogenase: putA.
* 2-Oxoglutarate <=> L-Glutamate. L-Glutamate + NAD+ + H2O <=> 2-Oxoglutarate + Ammonia + NADH + H+ (R00243, EC 1.4.1.2). Catalysed by glutamate dehydrogenase: INQ41_07890.
* (4R)-4-Hydroxy-2-oxoglutarate <=> L-erythro-4-Hydroxyglutamate. L-erythro-4-Hydroxyglutamate + 2-Oxoglutarate <=> (4R)-4-Hydroxy-2-oxoglutarate + L-Glutamate (R05052, EC 2.6.1.1). Catalysed by aspartate aminotransferase: INQ41_02640.
* L-erythro-4-Hydroxyglutamate <=> L-1-Pyrroline-3-hydroxy-5-carboxylate. L-1-Pyrroline-3-hydroxy-5-carboxylate + NAD+ + 2 H2O <=> L-erythro-4-Hydroxyglutamate + NADH + H+ (R04444, EC 1.2.1.88). Catalysed by RHH-type transcriptional regulator, proline utilization regulon repressor / proline dehydrogenase / delta 1-pyrroline-5-carboxylate dehydrogenase: putA.
* L-erythro-4-Hydroxyglutamate <=> L-1-Pyrroline-3-hydroxy-5-carboxylate. L-1-Pyrroline-3-hydroxy-5-carboxylate + NADP+ + 2 H2O <=> L-erythro-4-Hydroxyglutamate + NADPH + H+ (R04445, EC 1.2.1.88). Catalysed by RHH-type transcriptional regulator, proline utilization regulon repressor / proline dehydrogenase / delta 1-pyrroline-5-carboxylate dehydrogenase: putA.
* L-erythro-4-Hydroxyglutamate <=> L-4-Hydroxyglutamate semialdehyde. L-erythro-4-Hydroxyglutamate + NADH + H+ <=> L-4-Hydroxyglutamate semialdehyde + NAD+ + H2O (R05051, EC 1.2.1.88). Catalysed by RHH-type transcriptional regulator, proline utilization regulon repressor / proline dehydrogenase / delta 1-pyrroline-5-carboxylate dehydrogenase: putA.
* Glyoxylate <=> Glycolate. Glycolate + Acceptor <=> Glyoxylate + Reduced acceptor (R00476, EC 1.1.99.14). Catalysed by glycolate dehydrogenase FAD-linked subunit: INQ41_13015; glycolate dehydrogenase iron-sulfur subunit: INQ41_11190.
* Pyridoxine <=> Pyridoxine phosphate. ATP + Pyridoxine <=> ADP + Pyridoxine phosphate (R01909, EC 2.7.1.35). Catalysed by pyridoxine kinase: pdxK (INQ41_00410).
* Glycine <=> L-2-Amino-3-oxobutanoic acid. Acetyl-CoA + Glycine <=> CoA + L-2-Amino-3-oxobutanoic acid (R00371, EC 2.3.1.29). Catalysed by glycine C-acetyltransferase: kbl (INQ41_02685).
* L-Threonine <=> L-2-Amino-3-oxobutanoic acid. L-Threonine + NAD+ <=> L-2-Amino-3-oxobutanoic acid + NADH + H+ (R01465, EC 1.1.1.103). Catalysed by threonine 3-dehydrogenase: tdh (INQ41_02690).
* Acetate <=> Acetyl adenylate. ATP + Acetate <=> Diphosphate + Acetyl adenylate (R00316, EC 6.2.1.1). Catalysed by acetyl-CoA synthetase: acs.
* Acetyl adenylate <=> Acetyl-CoA. Acetyl adenylate + CoA <=> AMP + Acetyl-CoA (R00236, EC 6.2.1.1). Catalysed by acetyl-CoA synthetase: acs.
* Pyruvate <=> Acetyl-CoA. Pyruvate + CoA + NAD+ <=> Acetyl-CoA + CO2 + NADH + H+ (R00209, EC 1.2.1.104). Catalysed by pyruvate dehydrogenase E1 component: aceE (INQ41_11595); dihydrolipoyl dehydrogenase: INQ41_02260, lpdA; pyruvate dehydrogenase E2 component (dihydrolipoyllysine-residue acetyltransferase): INQ41_11525.
* Pyruvate <=> L-Cysteine. L-Cysteine + H2O <=> Hydrogen sulfide + Pyruvate + Ammonia (R00782, EC 4.4.1.1). Catalysed by cystathionine gamma-lyase: INQ41_11135.
* L-Cystine <=> Thiocysteine. L-Cystine + H2O <=> Pyruvate + Ammonia + Thiocysteine (R02408, EC 4.4.1.1). Catalysed by cystathionine gamma-lyase: INQ41_11135.
* L-Cysteate <=> 3-Sulfopyruvate. L-Cysteate + 2-Oxoglutarate <=> 3-Sulfopyruvate + L-Glutamate (R02433, EC 2.6.1.1). Catalysed by aspartate aminotransferase: INQ41_02640.
* D-Alanine <=> D-Alanyl-D-alanine. ATP + 2 D-Alanine <=> ADP + Orthophosphate + D-Alanyl-D-alanine (R01150, EC 6.3.2.4). Catalysed by D-alanine-D-alanine ligase: INQ41_10440.
* Pyruvate <=> Mercaptopyruvate. Mercaptopyruvate + Thioredoxin <=> Hydrogen sulfide + Pyruvate + Thioredoxin disulfide (R03105, EC 2.8.1.2). Catalysed by thiosulfate/3-mercaptopyruvate sulfurtransferase: INQ41_09085.
* 3-Sulfinylpyruvate <=> 3-Sulfino-L-alanine. 3-Sulfino-L-alanine + 2-Oxoglutarate <=> 3-Sulfinylpyruvate + L-Glutamate (R02619, EC 2.6.1.1). Catalysed by aspartate aminotransferase: INQ41_02640.
* Mercaptopyruvate <=> L-Cysteine. L-Cysteine + 2-Oxoglutarate <=> Mercaptopyruvate + Glutamate (R00896, EC 2.6.1.1). Catalysed by aspartate aminotransferase: INQ41_02640.
* Phosphoenolpyruvate <=> Pyruvate. Nucleoside triphosphate + Pyruvate <=> NDP + Phosphoenolpyruvate (R02320, EC 2.7.1.40). Catalysed by pyruvate kinase: pyk.
* 2-Oxoglutarate <=> Succinyl-CoA. 2-Oxoglutarate + CoA + NAD+ <=> Succinyl-CoA + CO2 + NADH + H+ (R08549, EC 1.2.1.105). Catalysed by 2-oxoglutarate dehydrogenase E1 component: INQ41_07985; dihydrolipoyl dehydrogenase: INQ41_02260, lpdA; 2-oxoglutarate dehydrogenase E2 component (dihydrolipoamide succinyltransferase): sucB.
* (3S)-Citramalyl-CoA <=> Itaconyl-CoA. (3S)-Citramalyl-CoA <=> Itaconyl-CoA + H2O (R02491, EC 4.2.1.56). Catalysed by itaconyl-CoA hydratase: INQ41_12735.
* 5'-Methylthioadenosine <=> 5'-S-Methyl-5'-thioinosine. 5'-Methylthioadenosine + H2O <=> 5'-S-Methyl-5'-thioinosine + Ammonia (R09660, EC 3.5.4.31). Catalysed by 5-methylthioadenosine/S-adenosylhomocysteine deaminase: INQ41_05220.
* 5'-S-Methyl-5'-thioinosine <=> S-Methyl-5-thio-D-ribose 1-phosphate. 5'-S-Methyl-5'-thioinosine + Orthophosphate <=> Hypoxanthine + S-Methyl-5-thio-D-ribose 1-phosphate (R09668, EC 2.4.2.44). Catalysed by 5'-methylthioinosine phosphorylase: INQ41_09595.
* 2-Methylprop-2-enoyl-CoA <=> (S)-3-Hydroxyisobutyryl-CoA. 2-Methylprop-2-enoyl-CoA + H2O <=> (S)-3-Hydroxyisobutyryl-CoA (R04224, EC 4.2.1.17). Catalysed by 3-hydroxyacyl-CoA dehydrogenase / enoyl-CoA hydratase / 3-hydroxybutyryl-CoA epimerase: INQ41_09680.
* (S)-3-Hydroxyisobutyrate <=> (S)-Methylmalonate semialdehyde. (S)-3-Hydroxyisobutyrate + NAD+ <=> (S)-Methylmalonate semialdehyde + NADH + H+ (R05066, EC 1.1.1.31). Catalysed by 3-hydroxyisobutyrate dehydrogenase: INQ41_12470.
* 2-Methylpropanoyl-CoA <=> [Dihydrolipoyllysine-residue (2-methylpropanoyl)transferase] S-(2-methylpropanoyl)dihydrolipoyllysine. 2-Methylpropanoyl-CoA + Enzyme N6-(dihydrolipoyl)lysine <=> CoA + [Dihydrolipoyllysine-residue (2-methylpropanoyl)transferase] S-(2-methylpropanoyl)dihydrolipoyllysine (R02662, EC 2.3.1.168). Catalysed by 2-oxoisovalerate dehydrogenase E2 component (dihydrolipoyl transacylase): INQ41_01610.
* (9Z,12Z,15Z)-Octadecatrienoic acid <=> Phosphatidylcholine. Phosphatidylcholine + H2O <=> 1-Acyl-sn-glycero-3-phosphocholine + (9Z,12Z,15Z)-Octadecatrienoic acid (R07859, EC 3.1.1.4). Catalysed by phospholipase A1/A2: INQ41_06065.
* (9Z,12Z,15Z)-Octadecatrienoic acid <=> Phosphatidylcholine. Phosphatidylcholine + H2O <=> 2-Acyl-sn-glycero-3-phosphocholine + (9Z,12Z,15Z)-Octadecatrienoic acid (R07860, EC 3.1.1.32). Catalysed by phospholipase A1/A2: INQ41_06065.
* D-Phenylalanine <=> Phenylpyruvate. D-Phenylalanine + H2O + Quinone <=> Phenylpyruvate + Ammonia + Hydroquinone (R01374, EC 1.4.5.1). Catalysed by D-amino-acid dehydrogenase: INQ41_01035, INQ41_11630.
* Phenylpyruvate <=> 2-Hydroxyphenylacetate. Phenylpyruvate + Oxygen <=> 2-Hydroxyphenylacetate + CO2 (R01372, EC 1.13.11.27). Catalysed by 4-hydroxyphenylpyruvate dioxygenase: hppD.
* 3-Fumarylpyruvate <=> Fumarate + Pyruvate. 3-Fumarylpyruvate + H2O <=> Fumarate + Pyruvate (R01085, EC 3.7.1.20). Catalysed by fumarylpyruvate hydrolase: INQ41_03650.
* L-Phenylalanine <=> L-Tyrosine. Tetrahydrobiopterin + L-Phenylalanine + Oxygen <=> Dihydrobiopterin + L-Tyrosine + H2O (R01795, EC 1.14.16.1). Catalysed by phenylalanine-4-hydroxylase: INQ41_00130.
* Itaconate <=> Itaconyl-CoA. ATP + Itaconate + CoA <=> ADP + Orthophosphate + Itaconyl-CoA (R02404, EC 6.2.1.5). Catalysed by succinyl-CoA synthetase alpha subunit: sucD; succinyl-CoA synthetase beta subunit: sucC.
* 2-Aminomuconate <=> gamma-Oxalocrotonate. 2-Aminomuconate + H2O <=> gamma-Oxalocrotonate + Ammonia (R03887, EC 3.5.99.5). Catalysed by 2-aminomuconate deaminase: INQ41_07800.
* D-Fructose 6-phosphate <=> D-Fructose 1,6-bisphosphate. Diphosphate + D-Fructose 6-phosphate <=> Orthophosphate + D-Fructose 1,6-bisphosphate (R00764, EC 2.7.1.90). Catalysed by ATP-dependent phosphofructokinase / diphosphate-dependent phosphofructokinase: INQ41_02920.
* GTP <=> Guanosine 3'-diphosphate 5'-triphosphate. ATP + GTP <=> AMP + Guanosine 3'-diphosphate 5'-triphosphate (R00429, EC 2.7.6.5). Catalysed by GTP pyrophosphokinase: INQ41_10855; GTP diphosphokinase / guanosine-3',5'-bis(diphosphate) 3'-diphosphatase: INQ41_03100.
* Guanosine 3'-diphosphate 5'-triphosphate <=> Guanosine 3',5'-bis(diphosphate). Guanosine 3'-diphosphate 5'-triphosphate + H2O <=> Guanosine 3',5'-bis(diphosphate) + Orthophosphate (R03409, EC 3.6.1.11, 3.6.1.40). Catalysed by exopolyphosphatase / guanosine-5'-triphosphate,3'-diphosphate pyrophosphatase: INQ41_09985.
* Guanosine 3',5'-bis(diphosphate) <=> GDP. Guanosine 3',5'-bis(diphosphate) + H2O <=> GDP + Diphosphate (R00336, EC 3.1.7.2). Catalysed by GTP diphosphokinase / guanosine-3',5'-bis(diphosphate) 3'-diphosphatase: INQ41_03100.
* GDP <=> GTP. GTP + Pyruvate <=> GDP + Phosphoenolpyruvate (R00430, EC 2.7.1.40). Catalysed by pyruvate kinase: pyk.
* GTP <=> 3',5'-Cyclic GMP. GTP <=> 3',5'-Cyclic GMP + Diphosphate (R00434, EC 4.6.1.1). Catalysed by adenylate cyclase: INQ41_09455.
* Guanine <=> GMP. GMP + Diphosphate <=> Guanine + 5-Phospho-alpha-D-ribose 1-diphosphate (R01229, EC 2.4.2.8). Catalysed by hypoxanthine phosphoribosyltransferase: INQ41_09600.
* Xanthine <=> Xanthosine 5'-phosphate. Xanthosine 5'-phosphate + Diphosphate <=> Xanthine + 5-Phospho-alpha-D-ribose 1-diphosphate (R02142, EC 2.4.2.8). Catalysed by hypoxanthine phosphoribosyltransferase: INQ41_09600.
* Xanthosine 5'-phosphate <=> Xanthosine. Xanthosine 5'-phosphate + H2O <=> Xanthosine + Orthophosphate (R02719, EC 3.1.3.5). Catalysed by 5'-nucleotidase: INQ41_07880; 5'/3'-nucleotidase: surE.
* dGTP <=> dGMP. dGTP + H2O <=> dGMP + Diphosphate (R01855, EC 3.6.1.-). Catalysed by XTP/dITP diphosphohydrolase: rdgB (INQ41_03075).
* Deoxyguanosine <=> dGMP. dGMP + H2O <=> Deoxyguanosine + Orthophosphate (R01968, EC 3.1.3.5). Catalysed by 5'-nucleotidase: INQ41_07880; 5'/3'-nucleotidase: surE.
* Dihydrofolate <=> Folate. Dihydrofolate + NAD+ <=> Folate + NADH + H+ (R02235, EC 1.5.1.3). Catalysed by dihydrofolate reductase: INQ41_10695.
* Folate <=> Tetrahydrofolate. Tetrahydrofolate + 2 NAD+ <=> Folate + 2 NADH + 2 H+ (R00937, EC 1.5.1.3). Catalysed by dihydrofolate reductase: INQ41_10695.
* Folinic acid <=> 5,10-Methenyltetrahydrofolate. ATP + Folinic acid + H+ <=> ADP + Orthophosphate + 5,10-Methenyltetrahydrofolate (R02301, EC 6.3.3.2). Catalysed by 5-formyltetrahydrofolate cyclo-ligase: INQ41_03020.
* Tetrahydrofolate <=> 10-Formyltetrahydrofolate. L-Methionyl-tRNA + 10-Formyltetrahydrofolate <=> Tetrahydrofolate + N-Formylmethionyl-tRNA (R03940, EC 2.1.2.9). Catalysed by methionyl-tRNA formyltransferase: INQ41_01085.
* Tetrahydrofolate <=> 5,10-Methenyltetrahydrofolate. 5'-Phosphoribosylglycinamide + 5,10-Methenyltetrahydrofolate + H2O <=> 5'-Phosphoribosyl-N-formylglycinamide + Tetrahydrofolate (R04326, EC 2.1.2.2). Catalysed by phosphoribosylglycinamide formyltransferase 1: INQ41_04250.
* Folate <=> Tetrahydrofolate. Tetrahydrofolate + 2 NADP+ <=> Folate + 2 NADPH + 2 H+ (R00940, EC 1.5.1.3). Catalysed by dihydrofolate reductase: INQ41_10695.
* Dihydrofolate <=> Folate. Dihydrofolate + NADP+ <=> Folate + NADPH + H+ (R02236, EC 1.5.1.3). Catalysed by dihydrofolate reductase: INQ41_10695.
* L-Methionine <=> Methanethiol. O-Acetyl-L-homoserine + Methanethiol <=> L-Methionine + Acetate (R00651, EC 2.5.1.49). Catalysed by O-acetylhomoserine (thiol)-lyase: INQ41_02755.
* Thiosulfate <=> Sulfite. Thiosulfate + Cyanide ion <=> Sulfite + Thiocyanate (R01931, EC 2.8.1.1). Catalysed by thiosulfate/3-mercaptopyruvate sulfurtransferase: INQ41_09085.
* P1,P4-Bis(5'-adenosyl)tetraphosphate <=> ADP. P1,P4-Bis(5'-adenosyl)tetraphosphate + H2O <=> 2 ADP (R00125, EC 3.6.1.41). Catalysed by bis(5'-nucleosyl)-tetraphosphatase (symmetrical): INQ41_10690.
* AMP <=> Adenine. AMP + H2O <=> Adenine + D-Ribose 5-phosphate (R00182, EC 3.2.2.4). Catalysed by pyrimidine/purine-5'-nucleotide nucleosidase: INQ41_04625.
* AMP <=> Adenosine. ATP + Adenosine <=> ADP + AMP (R00185, EC 2.7.1.20). Catalysed by adenosine kinase: INQ41_12080.
* Adenosine <=> Adenine. Adenosine + Orthophosphate <=> Adenine + alpha-D-Ribose 1-phosphate (R01561, EC 2.4.2.1). Catalysed by purine-nucleoside/S-methyl-5'-thioadenosine phosphorylase / adenosine deaminase: pgeF.
* ATP <=> 3',5'-Cyclic AMP. ATP <=> 3',5'-Cyclic AMP + Diphosphate (R00089, EC 4.6.1.1). Catalysed by adenylate cyclase: INQ41_09455.
* dATP <=> dADP. dATP + Pyruvate <=> dADP + Phosphoenolpyruvate (R01138, EC 2.7.1.40). Catalysed by pyruvate kinase: pyk.
* dADP <=> dAMP. ATP + dAMP <=> ADP + dADP (R01547, EC 2.7.4.3). Catalysed by adenylate kinase: INQ41_02925.
* dAMP <=> Deoxyadenosine. dAMP + H2O <=> Deoxyadenosine + Orthophosphate (R02088, EC 3.1.3.5). Catalysed by 5'-nucleotidase: INQ41_07880; 5'/3'-nucleotidase: surE.
* L-Methionine <=> Methanethiol. L-Methionine + H2O <=> Methanethiol + Ammonia + 2-Oxobutanoate (R00654, EC 4.4.1.11). Catalysed by methionine-gamma-lyase: INQ41_07400.
* L-Methionine <=> L-Methionine S-oxide. L-Methionine + Thioredoxin disulfide + H2O <=> L-Methionine S-oxide + Thioredoxin (R02025, EC 1.8.4.14). Catalysed by L-methionine (R)-S-oxide reductase: INQ41_11385.
* Cob(I)yrinate a,c diamide <=> Adenosyl cobyrinate a,c diamide. Cob(I)yrinate a,c diamide + ATP <=> Adenosyl cobyrinate a,c diamide + Triphosphate (R05220, EC 2.5.1.17). Catalysed by cob(I)alamin adenosyltransferase: INQ41_10655.
* IMP <=> Hypoxanthine. IMP + Diphosphate <=> Hypoxanthine + 5-Phospho-alpha-D-ribose 1-diphosphate (R01132, EC 2.4.2.8). Catalysed by hypoxanthine phosphoribosyltransferase: INQ41_09600.
* Dimethylallyl diphosphate <=> tRNA containing 6-isopentenyladenosine. Dimethylallyl diphosphate + tRNA adenine <=> Diphosphate + tRNA containing 6-isopentenyladenosine (R01122, EC 2.5.1.75). Catalysed by tRNA dimethylallyltransferase: miaA (INQ41_04040).
* 3-Methyl-2-oxobutanoic acid <=> L-Valine. L-Valine + Pyruvate <=> 3-Methyl-2-oxobutanoic acid + L-Alanine (R01215, EC 2.6.1.66). Catalysed by alanine-synthesizing transaminase: INQ41_11610.
* 3-Methyl-2-oxobutanoic acid <=> L-Valine. L-Valine + H2O + NAD+ <=> 3-Methyl-2-oxobutanoic acid + Ammonia + NADH + H+ (R01434, EC 1.4.1.9). Catalysed by leucine dehydrogenase: INQ41_05605.
* 3-Methyl-2-oxobutanoic acid <=> [Dihydrolipoyllysine-residue (2-methylpropanoyl)transferase] S-(2-methylpropanoyl)dihydrolipoyllysine. 3-Methyl-2-oxobutanoic acid + Enzyme N6-(lipoyl)lysine <=> [Dihydrolipoyllysine-residue (2-methylpropanoyl)transferase] S-(2-methylpropanoyl)dihydrolipoyllysine + CO2 (R01701, EC 1.2.4.4). Catalysed by 2-oxoisovalerate dehydrogenase E1 component subunit alpha: pdhA; 2-oxoisovalerate dehydrogenase E1 component subunit beta: INQ41_01615; 2-oxoisovalerate dehydrogenase E1 component: INQ41_08350.
* 2-Oxobutanoate <=> 2-(alpha-Hydroxypropyl)thiamine diphosphate. 2-Oxobutanoate + Thiamin diphosphate <=> 2-(alpha-Hydroxypropyl)thiamine diphosphate + CO2 (R10996, EC 1.2.4.4). Catalysed by 2-oxoisovalerate dehydrogenase E1 component subunit alpha: pdhA; 2-oxoisovalerate dehydrogenase E1 component subunit beta: INQ41_01615; 2-oxoisovalerate dehydrogenase E1 component: INQ41_08350.
* 2-(alpha-Hydroxypropyl)thiamine diphosphate <=> Enzyme N6-(S-propyldihydrolipoyl)lysine. 2-(alpha-Hydroxypropyl)thiamine diphosphate + Enzyme N6-(lipoyl)lysine <=> Enzyme N6-(S-propyldihydrolipoyl)lysine + Thiamin diphosphate (R10997, EC 1.2.4.4). Catalysed by 2-oxoisovalerate dehydrogenase E1 component subunit alpha: pdhA; 2-oxoisovalerate dehydrogenase E1 component subunit beta: INQ41_01615; 2-oxoisovalerate dehydrogenase E1 component: INQ41_08350.
* (S)-3-Methyl-2-oxopentanoic acid <=> L-Isoleucine. L-Isoleucine + NAD+ + H2O <=> (S)-3-Methyl-2-oxopentanoic acid + Ammonia + NADH + H+ (R02196, EC 1.4.1.9). Catalysed by leucine dehydrogenase: INQ41_05605.
* (S)-3-Methyl-2-oxopentanoic acid <=> [Dihydrolipoyllysine-residue (2-methylpropanoyl)transferase] S-(2-methylbutanoyl)dihydrolipoyllysine. (S)-3-Methyl-2-oxopentanoic acid + Enzyme N6-(lipoyl)lysine <=> [Dihydrolipoyllysine-residue (2-methylpropanoyl)transferase] S-(2-methylbutanoyl)dihydrolipoyllysine + CO2 (R04225, EC 1.2.4.4). Catalysed by 2-oxoisovalerate dehydrogenase E1 component subunit alpha: pdhA; 2-oxoisovalerate dehydrogenase E1 component subunit beta: INQ41_01615; 2-oxoisovalerate dehydrogenase E1 component: INQ41_08350.
* (S)-2-Methylbutanoyl-CoA <=> [Dihydrolipoyllysine-residue (2-methylpropanoyl)transferase] S-(2-methylbutanoyl)dihydrolipoyllysine. (S)-2-Methylbutanoyl-CoA + Enzyme N6-(dihydrolipoyl)lysine <=> CoA + [Dihydrolipoyllysine-residue (2-methylpropanoyl)transferase] S-(2-methylbutanoyl)dihydrolipoyllysine (R03174, EC 2.3.1.168). Catalysed by 2-oxoisovalerate dehydrogenase E2 component (dihydrolipoyl transacylase): INQ41_01610.
* D-Fructose 1-phosphate <=> Glycerone phosphate. D-Fructose 1-phosphate <=> Glycerone phosphate + D-Glyceraldehyde (R02568, EC 4.1.2.13). Catalysed by fructose-bisphosphate aldolase, class I: INQ41_03295.
* D-Mannose <=> D-Mannose 6-phosphate. Protein N(pi)-phospho-L-histidine + D-Mannose <=> Protein histidine + D-Mannose 6-phosphate (R02630, EC 2.7.1.191). Catalysed by mannose PTS system EIIA component: INQ41_04175.
* CTP <=> CMP. CTP + H2O <=> CMP + Diphosphate (R00515, EC 3.6.1.-). Catalysed by nucleoside triphosphate pyrophosphatase: maf (INQ41_09495).
* CMP <=> Cytosine. CMP + H2O <=> Cytosine + D-Ribose 5-phosphate (R00510, EC 3.2.2.10). Catalysed by pyrimidine/purine-5'-nucleotide nucleosidase: INQ41_04625.
* CMP <=> Cytidine. CMP + H2O <=> Cytidine + Orthophosphate (R00511, EC 3.1.3.5). Catalysed by 5'-nucleotidase: INQ41_07880; 5'/3'-nucleotidase: surE.
* Uracil <=> Cytosine. Cytosine + H2O <=> Uracil + Ammonia (R00974, EC 3.5.4.1). Catalysed by cytosine/creatinine deaminase: codA (INQ41_06165); cytosine/creatinine deaminase: INQ41_12105.
* CDP <=> CMP. ATP + CMP <=> ADP + CDP (R00512, EC 2.7.4.25). Catalysed by CMP/dCMP kinase: INQ41_06440.
* dCTP <=> dUTP. dCTP + H2O <=> dUTP + Ammonia (R02325, EC 3.5.4.13). Catalysed by dCTP deaminase: INQ41_08600.
* dUDP <=> dUMP. ATP + dUMP <=> ADP + dUDP (R02098, EC 2.7.4.9). Catalysed by dTMP kinase: INQ41_09695.
* L-Serine <=> Dehydroalanine. L-Serine <=> Dehydroalanine + H2O (R00590, EC 4.3.1.17). Catalysed by L-serine dehydratase: INQ41_10345.
* L-Serine <=> L-Cysteine. L-Serine + Hydrogen sulfide <=> L-Cysteine + H2O (R00891, EC 4.2.1.22). Catalysed by cystathionine beta-synthase: INQ41_11140.
* L-Serine <=> 5,10-Methylenetetrahydromethanopterin. L-Serine + 5,6,7,8-Tetrahydromethanopterin <=> 5,10-Methylenetetrahydromethanopterin + Glycine + H2O (R09099, EC 2.1.2.1). Catalysed by glycine hydroxymethyltransferase: INQ41_02245.
* N-Acetyl-D-glucosamine <=> N-Acetyl-alpha-D-glucosamine 1-phosphate. N-Acetyl-D-glucosamine + ATP <=> N-Acetyl-alpha-D-glucosamine 1-phosphate + ADP (R08968, EC 2.7.1.162, 2.7.1.-). Catalysed by N-acetylmuramate 1-kinase: INQ41_04280.
* Chitobiose <=> N-Acetyl-D-glucosamine. Chitobiose + H2O <=> 2 N-Acetyl-D-glucosamine (R00022, EC 3.2.1.52). Catalysed by beta-N-acetylhexosaminidase: nagZ (INQ41_09605).
* Uroporphyrinogen I <=> Coproporphyrinogen I. Uroporphyrinogen I <=> Coproporphyrinogen I + 4 CO2 (R04972, EC 4.1.1.37). Catalysed by uroporphyrinogen decarboxylase: INQ41_10300.
* Heme <=> Heme O. Heme + H2O + trans,trans-Farnesyl diphosphate <=> Heme O + Diphosphate (R07411, EC 2.5.1.141). Catalysed by heme o synthase: INQ41_11780.
* Heme O <=> Heme A. Heme O + H2O + 2 Acceptor <=> Heme A + 2 Reduced acceptor (R07412, EC 1.17.99.9). Catalysed by heme a synthase: INQ41_11785.
* Hydroxyproline <=> L-1-Pyrroline-3-hydroxy-5-carboxylate. Hydroxyproline + NAD+ <=> L-1-Pyrroline-3-hydroxy-5-carboxylate + NADH + H+ (R03291, EC 1.5.1.2). Catalysed by pyrroline-5-carboxylate reductase: INQ41_10260.
* Hydroxyproline <=> L-1-Pyrroline-3-hydroxy-5-carboxylate. Hydroxyproline + NADP+ <=> L-1-Pyrroline-3-hydroxy-5-carboxylate + NADPH + H+ (R03293, EC 1.5.1.2). Catalysed by pyrroline-5-carboxylate reductase: INQ41_10260.
* alpha-D-Ribose 1-phosphate <=> D-Ribose 5-phosphate (R01057, EC 5.4.2.2). Catalysed by phosphoglucomutase: INQ41_07145; phosphomannomutase / phosphoglucomutase: INQ41_00820.
* UMP <=> UTP. UTP + H2O <=> UMP + Diphosphate (R00662, EC 3.6.1.-). Catalysed by nucleoside triphosphate pyrophosphatase: maf.
* UMP <=> Uridine. UMP + H2O <=> Uridine + Orthophosphate (R00963, EC 3.1.3.5). Catalysed by 5'-nucleotidase: INQ41_07880; 5'/3'-nucleotidase: surE.
* UMP <=> Uracil. UMP + Diphosphate <=> Uracil + 5-Phospho-alpha-D-ribose 1-diphosphate (R00966, EC 2.4.2.9). Catalysed by uracil phosphoribosyltransferase: upp (INQ41_03830).
* UMP <=> Uracil. UMP + H2O <=> Uracil + D-Ribose 5-phosphate (R12955, EC 3.2.2.10). Catalysed by pyrimidine/purine-5'-nucleotide nucleosidase: INQ41_04625.
* Riboflavin <=> FMN. FMN + H2O <=> Riboflavin + Orthophosphate (R00548, EC 3.1.3.102). Catalysed by FMN hydrolase / 5-amino-6-(5-phospho-D-ribitylamino)uracil phosphatase: INQ41_11970.
* Thiamin diphosphate <=> Thiamin monophosphate. Thiamin diphosphate + H2O <=> Thiamin monophosphate + Orthophosphate (R00615, EC 3.6.1.-). Catalysed by ribosome biogenesis GTPase / thiamine phosphate phosphatase: rsgA.
* Thiamin diphosphate <=> Thiamin triphosphate. Thiamin diphosphate + ADP <=> Thiamin triphosphate + AMP (R11319, EC 2.7.4.3). Catalysed by adenylate kinase: INQ41_02925.
* Inositol 1-phosphate <=> myo-Inositol. Inositol 1-phosphate + H2O <=> myo-Inositol + Orthophosphate (R01185, EC 3.1.3.25). Catalysed by myo-inositol-1(or 4)-monophosphatase: INQ41_05020.
* Menaquinone <=> Menaquinol. Menaquinone + H+ + NADH <=> Menaquinol + NAD+ (R02964, EC 1.6.5.2). Catalysed by NAD(P)H dehydrogenase (quinone): wrbA (INQ41_02330).
* 2-Polyprenyl-6-methoxyphenol <=> 2-Polyprenyl-6-methoxy-1,4-benzoquinone. 2-Polyprenyl-6-methoxyphenol + Oxygen <=> 2-Polyprenyl-6-methoxy-1,4-benzoquinone + H2O (R08773, EC 1.14.13.-). Catalysed by 2-octaprenyl-6-methoxyphenol hydroxylase: ubiH.
* 2-Polyprenyl-6-methoxy-1,4-benzoquinone <=> 2-Polyprenyl-3-methyl-6-methoxy-1,4-benzoquinone. 2-Polyprenyl-6-methoxy-1,4-benzoquinone + S-Adenosyl-L-methionine <=> 2-Polyprenyl-3-methyl-6-methoxy-1,4-benzoquinone + S-Adenosyl-L-homocysteine (R08774). Catalysed by demethylmenaquinone methyltransferase / 2-methoxy-6-polyprenyl-1,4-benzoquinol methylase: ubiE.
* 2-Polyprenyl-3-methyl-6-methoxy-1,4-benzoquinone <=> 2-Polyprenyl-3-methyl-5-hydroxy-6-methoxy-1,4-benzoquinone. 2-Polyprenyl-3-methyl-6-methoxy-1,4-benzoquinone + Reduced acceptor + Oxygen <=> 2-Polyprenyl-3-methyl-5-hydroxy-6-methoxy-1,4-benzoquinone + Acceptor + H2O (R08775, EC 1.14.13.-). Catalysed by 3-demethoxyubiquinol 3-hydroxylase: INQ41_10640; 3-demethoxyubiquinol 3-hydroxylase: coq7.
* Links Ubiquinol and Ubiquinone. 2 Ubiquinol + Oxygen + 4 H+ <=> 2 Ubiquinone + 2 H2O + 4 H+ (R11325, EC 7.1.1.7). Catalysed by cytochrome bd ubiquinol oxidase subunit I: INQ41_08155; cytochrome bd ubiquinol oxidase subunit II: cydB (INQ41_08150).
* meso-2,6-Diaminoheptanedioate <=> UDP-N-acetylmuramoyl-L-alanyl-gamma-D-glutamyl-meso-2,6-diaminopimelate. ATP + UDP-N-acetylmuramoyl-L-alanyl-D-glutamate + meso-2,6-Diaminoheptanedioate <=> ADP + Orthophosphate + UDP-N-acetylmuramoyl-L-alanyl-gamma-D-glutamyl-meso-2,6-diaminopimelate (R02788, EC 6.3.2.13). Catalysed by UDP-N-acetylmuramoyl-L-alanyl-D-glutamate--2,6-diaminopimelate ligase: INQ41_10470.
* UDP-N-acetylmuramoyl-L-alanyl-gamma-D-glutamyl-meso-2,6-diaminopimelate <=> UDP-N-acetylmuramoyl-L-alanyl-D-glutamyl-6-carboxy-L-lysyl-D-alanyl-D-alanine. ATP + UDP-N-acetylmuramoyl-L-alanyl-gamma-D-glutamyl-meso-2,6-diaminopimelate + D-Alanyl-D-alanine <=> ADP + Orthophosphate + UDP-N-acetylmuramoyl-L-alanyl-D-glutamyl-6-carboxy-L-lysyl-D-alanyl-D-alanine (R04617, EC 6.3.2.10). Catalysed by UDP-N-acetylmuramoyl-tripeptide--D-alanyl-D-alanine ligase: INQ41_10465.
* UDP-N-acetylmuramoyl-L-alanyl-D-glutamyl-6-carboxy-L-lysyl-D-alanyl-D-alanine <=> Undecaprenyl-diphospho-N-acetylmuramoyl-L-alanyl-D-glutamyl-meso-2,6-diaminopimeloyl-D-alanyl-D-alanine. UDP-N-acetylmuramoyl-L-alanyl-D-glutamyl-6-carboxy-L-lysyl-D-alanyl-D-alanine + di-trans,poly-cis-Undecaprenyl phosphate <=> UMP + Undecaprenyl-diphospho-N-acetylmuramoyl-L-alanyl-D-glutamyl-meso-2,6-diaminopimeloyl-D-alanyl-D-alanine (R05630, EC 2.7.8.13). Catalysed by phospho-N-acetylmuramoyl-pentapeptide-transferase: INQ41_10460.
* Undecaprenyl-diphospho-N-acetylmuramoyl-L-alanyl-D-glutamyl-meso-2,6-diaminopimeloyl-D-alanyl-D-alanine <=> Undecaprenyl-diphospho-N-acetylmuramoyl-(N-acetylglucosamine)-L-alanyl-D-glutamyl-meso-2,6-diaminopimeloyl-D-alanyl-D-alanine. Undecaprenyl-diphospho-N-acetylmuramoyl-L-alanyl-D-glutamyl-meso-2,6-diaminopimeloyl-D-alanyl-D-alanine + UDP-N-acetyl-alpha-D-glucosamine <=> Undecaprenyl-diphospho-N-acetylmuramoyl-(N-acetylglucosamine)-L-alanyl-D-glutamyl-meso-2,6-diaminopimeloyl-D-alanyl-D-alanine + UDP (R05032, EC 2.4.1.227). Catalysed by UDP-N-acetylglucosamine--N-acetylmuramyl-(pentapeptide) pyrophosphoryl-undecaprenol N-acetylglucosamine transferase: murG (INQ41_10450).
* O-Succinyl-L-homoserine <=> 2-Oxobutanoate. O-Succinyl-L-homoserine + H2O <=> 2-Oxobutanoate + Succinate + Ammonia (R00999, EC 2.5.1.48). Catalysed by cystathionine gamma-synthase: metB.
* O-Succinyl-L-homoserine <=> L-Homocysteine. O-Succinyl-L-homoserine + Hydrogen sulfide <=> L-Homocysteine + Succinate (R01288, EC 2.5.1.48). Catalysed by cystathionine gamma-synthase: metB.
* L-Formylkynurenine <=> Formylanthranilate. L-Formylkynurenine + H2O <=> Formylanthranilate + L-Alanine (R03936, EC 3.7.1.3). Catalysed by kynureninase: kynU.
* Anthranilate <=> L-Kynurenine. L-Kynurenine + H2O <=> Anthranilate + L-Alanine (R00987, EC 3.7.1.3). Catalysed by kynureninase: kynU.
* 3-Hydroxyanthranilate <=> Cinnavalininate. 2 3-Hydroxyanthranilate + 4 Oxygen <=> Cinnavalininate + 2 Superoxide + 2 Hydrogen peroxide + 2 H+ (R02670, EC 1.11.1.6). Catalysed by catalase: INQ41_04985, INQ41_07095, INQ41_11980.
* Nicotinate D-ribonucleotide <=> Deamino-NAD+. Deamino-NAD+ + H2O <=> AMP + Nicotinate D-ribonucleotide (R03004, EC 3.6.1.22). Catalysed by NAD+ diphosphatase: nudC (INQ41_01795).
* Nicotinate D-ribonucleotide <=> Nicotinate D-ribonucleoside. Nicotinate D-ribonucleotide + H2O <=> Nicotinate D-ribonucleoside + Orthophosphate (R03346, EC 3.1.3.5). Catalysed by 5'-nucleotidase: INQ41_07880; 5'/3'-nucleotidase: surE.
* NAD+ <=> NADP+. ATP + NAD+ <=> ADP + NADP+ (R00104, EC 2.7.1.23). Catalysed by NAD+ kinase: INQ41_07885.
* NAD+ <=> NADP+. NADPH + NAD+ + H+ <=> NADP+ + NADH + H+ (R13176, EC 7.1.1.1). Catalysed by proton-translocating NAD(P)+ transhydrogenase subunit alpha: INQ41_10545, INQ41_10565; proton-translocating NAD(P)+ transhydrogenase subunit beta: INQ41_10540.
* dGDP <=> dGTP. dGTP + Pyruvate <=> dGDP + Phosphoenolpyruvate (R01858, EC 2.7.1.40). Catalysed by pyruvate kinase: pyk.
* dGDP <=> dGMP. ATP + dGMP <=> ADP + dGDP (R02090, EC 2.7.4.8). Catalysed by guanylate kinase: gmk.
* dCDP <=> dCMP. ATP + dCMP <=> ADP + dCDP (R01665, EC 2.7.4.25). Catalysed by CMP/dCMP kinase: INQ41_06440.
* 4-Methyl-2-oxopentanoate <=> L-Leucine. L-Leucine + H2O + NAD+ <=> 4-Methyl-2-oxopentanoate + Ammonia + NADH + H+ (R01088, EC 1.4.1.9). Catalysed by leucine dehydrogenase: INQ41_05605.
* Links Enzyme N6-(lipoyl)lysine + 4-Methyl-2-oxopentanoate and [Dihydrolipoyllysine-residue (2-methylpropanoyl)transferase] S-(3-methylbutanoyl)dihydrolipoyllysine. 4-Methyl-2-oxopentanoate + Enzyme N6-(lipoyl)lysine <=> [Dihydrolipoyllysine-residue (2-methylpropanoyl)transferase] S-(3-methylbutanoyl)dihydrolipoyllysine + CO2 (R01702, EC 1.2.4.4). Catalysed by 2-oxoisovalerate dehydrogenase E1 component subunit alpha: pdhA; 2-oxoisovalerate dehydrogenase E1 component subunit beta: INQ41_01615; 2-oxoisovalerate dehydrogenase E1 component: INQ41_08350.
* L-Alanine <=> D-Alanine (R00401, EC 5.1.1.1). Catalysed by alanine racemase: alr (INQ41_01040).
* Indole <=> L-Tryptophan. L-Serine + Indole <=> L-Tryptophan + H2O (R00674, EC 4.2.1.20). Catalysed by tryptophan synthase alpha chain: INQ41_08520; tryptophan synthase beta chain: trpB.

The pathway described above: Metabolic pathways - Novilysobacter ciconiae
KEGG pathway lcic01100
